Pathway: Homologous recombination - Allobosea sp. NBC_00550
KEGG pathway bow03440
Organism: Allobosea sp. NBC_00550 (Prokaryotes > Bacteria > Alphaproteobacteria > Allobosea)
The steps and any description are KEGG's general ones. This genome's genes are matched to them by orthology.
Only part of this genome's gene assignments is listed here.
Class: Genetic Information Processing > Replication and repair

## Genes
pnp (NWE53_19095): polyribonucleotide nucleotidyltransferase [K00962; EC 2.7.7.8]
ruvC (NWE53_13565): crossover junction endodeoxyribonuclease RuvC [K01159; EC 3.1.21.10]
dnaG (NWE53_10480): DNA primase [K02316; EC 2.7.7.101]
polA (NWE53_20280): DNA polymerase I [K02335; EC 2.7.7.7]
dnaE (NWE53_06635): DNA polymerase III subunit alpha [K02337; EC 2.7.7.7]
dnaN (NWE53_20500): DNA polymerase III subunit beta [K02338; EC 2.7.7.7]
holA (NWE53_18980): DNA polymerase III subunit delta [K02340; EC 2.7.7.7]
dnaQ (NWE53_19045): DNA polymerase III subunit epsilon [K02342; EC 2.7.7.7]
NWE53_19835: DNA polymerase III subunit gamma/tau [K02343; EC 2.7.7.7]
ssb (NWE53_05040): single-strand DNA-binding protein [K03111]
ruvA (NWE53_13570): Holliday junction branch migration protein RuvA [K03550]
ruvB (NWE53_13580): holliday junction DNA helicase RuvB [K03551; EC 5.6.2.4]
recA (NWE53_09150): recombination protein RecA [K03553]
recO (NWE53_02405): DNA repair protein RecO (recombination protein O) [K03584]
recF (NWE53_20495): DNA replication and repair protein RecF [K03629]
recN (NWE53_10025): DNA repair protein RecN (Recombination protein N) [K03631]
recQ (NWE53_20480): ATP-dependent DNA helicase RecQ [K03654; EC 5.6.2.4]
recG (NWE53_05775): ATP-dependent DNA helicase RecG [K03655; EC 5.6.2.4]
recJ (NWE53_02840): single-stranded-DNA-specific exonuclease [K07462; EC 3.1.-.-]
addA (NWE53_23230): ATP-dependent helicase/nuclease subunit A [K16898; EC 5.6.2.4, 3.1.-.-]
addB (NWE53_23225): ATP-dependent helicase/nuclease subunit B [K16899; EC 5.6.2.4, 3.1.-.-]
